420404.10 (emmamglass/ProbioticsAndWomensHealth): Citrate cycle (TCA cycle)
Organism: Epilithonimonas hominis
12 reactions and 17 genes.
The model file names no subsystems; reactions are grouped by the subsystem or pathway that their identifiers have in BiGG, VMH, KEGG or MetaCyc, so a group may be only a fragment of its pathway.
Gene identifiers with a prefix, such as cil:EG358_02350, appear to be sequence matches in KEGG and can belong to other species.

- L-Malate ⇌ Fumarate + H2O in the cytosol. Fumarate Hydratase (EC 4.2.1.2), encoded by cil:EG358_02350 or bcad:DBX24_02920.
- Succinate + Q ⇌ Fumarate + QH2 in the cytosol. Complex_II (EC 1.3.5.1), encoded by ddr:Deide_12460 or cgn:OK18_05270 or elb:VO54_02275 or chrs:EAG08_13900 or caba:SBC2_75270.
- NAD + L-Malate ⇌ NADH + Oxaloacetate + H+ in the cytosol. Malate Dehydrogenase (Nad) (EC 1.1.1.299, 1.1.1.37), encoded by chrz:CO230_09340.
- H2O + Acetyl-CoA + Oxaloacetate → Citrate + CoA + H+ in the cytosol. Citrate Synthase (EC 2.3.3.1, 2.3.3.16, 2.3.3.3), encoded by cio:CEQ15_20580.
- Citrate ⇌ H2O + cis-Aconitate in the cytosol. Aconitate Hydratase (EC 4.2.1.3, 4.2.1.4), encoded by elt:FGE20_05665 or cnr:EB819_10100.
- cis-Aconitate + H2O ⇌ Isocitrate in the cytosol. Aconitate Hydratase, Cytoplasmic, Putative / Citrate Hydro-Lyase/Aconitase, Putative (EC 4.2.1.3), encoded by elt:FGE20_05665 or cnr:EB819_10100.
- Isocitrate + NADP ⇌ NADPH + H+ + Oxalosuccinate in the cytosol. Isocitrate:Nadp+ Oxidoreductase (EC 1.1.1.42), encoded by emg:BBD33_09620.
- Oxalosuccinate + H+ → CO2 + 2-Oxoglutarate in the cytosol. IDH (ambiguous) (EC 1.1.1.42, 4.1.1.-), encoded by emg:BBD33_09620.
- 2-Oxoglutarate + TPP + H+ → 3-Carboxy-1-hydroxypropyl-ThPP + CO2 in the cytosol. 2-Oxoglutarate Dehydrogenase E1 Component, Putative / Oxoglutarate Decarboxylase, Putative / Alpha-Ketoglutaric Dehydrogenase, Putative (EC 1.2.4.2), encoded by cpip:CJF12_02950.
- 3-Carboxy-1-hydroxypropyl-ThPP + Enzyme N6-(lipoyl)lysine ⇌ TPP + S-Succinyldihydrolipoamide-E in the cytosol. 2-oxoglutarate dehydrogenase E1 component, putative / oxoglutarate decarboxylase, putative / alpha-ketoglutaric dehydrogenase, putative (EC 1.2.4.2), encoded by cpip:CJF12_02950.
- Succinyl-CoA + Dihydrolipoamide-E ⇌ S-Succinyldihydrolipoamide-E + CoA in the cytosol. 2-oxoacid dehydrogenase family protein (EC 2.3.1.61), encoded by chh:A0O34_18475 or ctak:4412677_00039.
- ATP + CoA + Succinate ⇌ ADP + Phosphate + Succinyl-CoA in the cytosol. Succinate Thiokinase (EC 6.2.1.5), encoded by bcad:DBX24_07390 or emg:BBD33_00555.

Genes: cil:EG358_02350, bcad:DBX24_02920, chh:A0O34_18475, ctak:4412677_00039, chrz:CO230_09340, cio:CEQ15_20580, emg:BBD33_09620, ddr:Deide_12460, cgn:OK18_05270, elb:VO54_02275, chrs:EAG08_13900, caba:SBC2_75270, elt:FGE20_05665, cnr:EB819_10100, bcad:DBX24_07390, emg:BBD33_00555, cpip:CJF12_02950